# De Novo Triacylglycerol Biosynthesis TG(i-22:0/10:0/a-17:0) (SMP0041594, PW042498)

Organism: Homo sapiens
Category: Metabolic

## Summary
A triglyceride (TG, triacylglycerol, TAG, or triacylglyceride) is an ester derived from glycerol and three fatty acids. Triglycerides are the main constituents of body fat in humans and other animals, as well as vegetable fat. They are also present in the blood to enable the bidirectional transference of adipose fat and blood glucose from the liver, and are a major component of human skin oils. (Wikipedia) De novo biosynthesis of triglycerides is also known as the phosphatidic acid pathway, and it is mainly associated with the liver and adipose tissue. All membrane-localized enzymes are coloured dark green in the image. First, dihydroxyacetone phosphate (or glycerone phosphate) from glycolysis is used by the cytosolic enzyme glycerol-3-phosphate dehydrogenase [NAD(+)] to synthesize sn-glycerol 3-phosphate. Second, the mitochondrial outer membrane enzyme glycerol-3-phosphate acyltransferase esterifies an acyl-group to the sn-1 position of sn-glycerol 3-phosphate to form 1-acyl-sn-glycerol 3-phosphate (lysophosphatidic acid or LPA). The next three steps are localized to the endoplasmic reticulum membrane. The enzyme 1-acyl-sn-glycerol-3-phosphate acyltransferase converts LPA into phosphatidic acid (1,2-diacyl-sn-glycerol 3-phosphate) by esterifying an acyl-group to the sn-2 position of the glycerol backbone. Next, magnesium-dependent phosphatidate phosphatase catalyzes the conversion of phosphatidic acid into diacylglycerol. Last, the enzyme diacylglycerol O-acyltransferase synthesizes triacylglycerol from diacylglycerol and a fatty acyl-CoA.

## Steps
1. NADH + Dihydroxyacetone phosphate + Hydrogen Ion => NAD + Glycerol 3-phosphate; enzyme: Glycerol-3-phosphate dehydrogenase [NAD(+)], cytoplasmic (GPD1)
2. Isodocosanoyl-CoA + Glycerol 3-phosphate => Coenzyme A + LPA(i-22:0/0:0); enzyme: Glycerol-3-phosphate acyltransferase 1, mitochondrial (GPAM)
3. LPA(i-22:0/0:0) + Decanoyl-CoA => Coenzyme A + PA(i-22:0/10:0); enzyme: 1-acyl-sn-glycerol-3-phosphate acyltransferase alpha (AGPAT1)
4. PA(i-22:0/10:0) + Water => DG(i-22:0/10:0/0:0) + Phosphate; enzyme: Phosphatidate phosphatase LPIN1 (LPIN1)
5. Anteisoheptadecanoyl-CoA + DG(i-22:0/10:0/0:0) => Coenzyme A + TG(i-22:0/10:0/a-17:0); enzyme: Diacylglycerol O-acyltransferase 1 (DGAT1)

## Linked pathways
Glycolysis via Dihydroxyacetone phosphate

## Proteins
Glycerol-3-phosphate acyltransferase 1, mitochondrial (GPAM, Q9HCL2); Glycerol-3-phosphate dehydrogenase [NAD(+)], cytoplasmic (GPD1, P21695); 1-acyl-sn-glycerol-3-phosphate acyltransferase alpha (AGPAT1, Q99943); Diacylglycerol O-acyltransferase 1 (DGAT1, O75907); Phosphatidate phosphatase LPIN1 (LPIN1, Q14693)

## Metabolites
Anteisoheptadecanoyl-CoA; Coenzyme A; DG(i-22:0/10:0/0:0); Decanoyl-CoA; Dihydroxyacetone phosphate; Glycerol 3-phosphate; Hydrogen Ion; Isodocosanoyl-CoA; LPA(i-22:0/0:0); NAD; NADH; PA(i-22:0/10:0); Phosphate; TG(i-22:0/10:0/a-17:0); Water

## References
PMID 18238778, PMID 21873652, PMID 16214399, PMID 8944226, PMID 24549054, PMID 7772607, PMID 14702039, PMID 17974005